One subsystem of fwgem Ectocarpus sp6 SP, a genome-scale metabolic model of Ectocarpus: 3 reactions and 28 genes.

1. ATP:AMP phosphotransferase
   ATP + AMP ⇌ 2 ADP  (cytosol)
   Genes: (Ecto_sp6_S_contig41_11929_1) or (Ecto_sp6_S_contig13_2698_1) or (Ecto_sp6_S_contig15_4060_1) or (Ecto_sp6_S_contig24_7414_1) or (Ecto_sp6_S_contig4_11520_1) or (Ecto_sp6_S_contig100_699_1) or (Ecto_sp6_S_contig110_1490_1) or (Ecto_sp6_S_contig8_17207_1) or (Ecto_sp6_S_contig4_11474_1) or (Ecto_sp6_S_contig35_10378_1) or (Ecto_sp6_S_contig21_6665_1) or (Ecto_sp6_S_contig126_2475_1) or (Ecto_sp6_S_contig39_11181_1) or (Ecto_sp6_S_contig28_8349_1) or (Ecto_sp6_S_contig261_8055_1 and Ecto_sp6_S_contig348_10279_1) or (Ecto_sp6_S_contig20_6255_1) or (Ecto_sp6_S_contig4_11519_1) or (Ecto_sp6_S_contig4_11520_1 and Ecto_sp6_S_contig4_11519_1) or (Ecto_sp6_S_contig50_13430_1) or (Ecto_sp6_S_contig50_13429_1) or (Ecto_sp6_S_contig39_11179_1 and Ecto_sp6_S_contig39_11181_1 and Ecto_sp6_S_contig39_11182_1) or (Ecto_sp6_S_contig16_4586_1) or (Ecto_sp6_S_contig39_11179_1) or (Ecto_sp6_S_contig46_12668_1)

2. IMP:L-aspartate ligase (GDP-forming)
   IMP + L-aspartate + GTP → N6-(1,2-dicarboxyethyl)AMP + phosphate + GDP + 2 H+  (cytosol)
   Genes: Ecto_sp6_S_contig49_12989_1

3. N6-(1,2-Dicarboxyethyl)AMP AMP-lyase
   N6-(1,2-dicarboxyethyl)AMP → AMP + fumarate  (cytosol)
   Genes: (Ecto_sp6_S_contig100_740_1) or (Ecto_sp6_S_contig129_2601_1) or (Ecto_sp6_S_contig100_738_1)

Genes: Ecto_sp6_S_contig41_11929_1, Ecto_sp6_S_contig13_2698_1, Ecto_sp6_S_contig15_4060_1, Ecto_sp6_S_contig24_7414_1, Ecto_sp6_S_contig4_11520_1, Ecto_sp6_S_contig100_699_1, Ecto_sp6_S_contig110_1490_1, Ecto_sp6_S_contig8_17207_1, Ecto_sp6_S_contig4_11474_1, Ecto_sp6_S_contig35_10378_1, Ecto_sp6_S_contig21_6665_1, Ecto_sp6_S_contig126_2475_1, Ecto_sp6_S_contig39_11181_1, Ecto_sp6_S_contig28_8349_1, Ecto_sp6_S_contig261_8055_1, Ecto_sp6_S_contig348_10279_1, Ecto_sp6_S_contig20_6255_1, Ecto_sp6_S_contig4_11519_1, Ecto_sp6_S_contig50_13430_1, Ecto_sp6_S_contig50_13429_1, Ecto_sp6_S_contig39_11179_1, Ecto_sp6_S_contig39_11182_1, Ecto_sp6_S_contig16_4586_1, Ecto_sp6_S_contig46_12668_1, Ecto_sp6_S_contig49_12989_1, Ecto_sp6_S_contig100_740_1, Ecto_sp6_S_contig129_2601_1, Ecto_sp6_S_contig100_738_1

Subsystem: adenosine ribonucleotides de novo biosynthesis